Organism: Homo sapiens
Category: Metabolic

Reactions and transport
1. NADH + Dihydroxyacetone phosphate + Hydrogen Ion => NAD + Glycerol 3-phosphate; catalyst: Glycerol-3-phosphate dehydrogenase [NAD(+)], cytoplasmic (GPD1)
2. Stearoyl-CoA + Glycerol 3-phosphate => Coenzyme A + LPA(18:0/0:0); catalyst: Glycerol-3-phosphate acyltransferase 1, mitochondrial (GPAM)
3. LPA(18:0/0:0) + Gondoyl-CoA => Coenzyme A + PA(18:0/20:1(11Z)); catalyst: 1-acyl-sn-glycerol-3-phosphate acyltransferase alpha (AGPAT1)
4. Water + PA(18:0/20:1(11Z)) => Phosphate + DG(18:0/20:1(11Z)/0:0); catalyst: Phosphatidate phosphatase LPIN1 (LPIN1)
5. DG(18:0/20:1(11Z)/0:0) + Erucoyl-CoA => Coenzyme A + TG(18:0/20:1(11Z)/22:1(13Z)); catalyst: Diacylglycerol O-acyltransferase 1 (DGAT1)

Linked pathways
Glycolysis via Dihydroxyacetone phosphate

Proteins
Glycerol-3-phosphate acyltransferase 1, mitochondrial (GPAM, Q9HCL2); Glycerol-3-phosphate dehydrogenase [NAD(+)], cytoplasmic (GPD1, P21695); 1-acyl-sn-glycerol-3-phosphate acyltransferase alpha (AGPAT1, Q99943); Diacylglycerol O-acyltransferase 1 (DGAT1, O75907); Phosphatidate phosphatase LPIN1 (LPIN1, Q14693)

Metabolites
Coenzyme A; DG(18:0/20:1(11Z)/0:0); Dihydroxyacetone phosphate; Erucoyl-CoA; Glycerol 3-phosphate; Gondoyl-CoA; Hydrogen Ion; LPA(18:0/0:0); NAD; NADH; PA(18:0/20:1(11Z)); Phosphate; Stearoyl-CoA; TG(18:0/20:1(11Z)/22:1(13Z)); Water

Description
A triglyceride (TG, triacylglycerol, TAG, or triacylglyceride) is an ester derived from glycerol and three fatty acids. Triglycerides are the main constituents of body fat in humans and other animals, as well as vegetable fat. They are also present in the blood to enable the bidirectional transference of adipose fat and blood glucose from the liver, and are a major component of human skin oils. (Wikipedia) De novo biosynthesis of triglycerides is also known as the phosphatidic acid pathway, and it is mainly associated with the liver and adipose tissue. All membrane-localized enzymes are coloured dark green in the image. First, dihydroxyacetone phosphate (or glycerone phosphate) from glycolysis is used by the cytosolic enzyme glycerol-3-phosphate dehydrogenase [NAD(+)] to synthesize sn-glycerol 3-phosphate. Second, the mitochondrial outer membrane enzyme glycerol-3-phosphate acyltransferase esterifies an acyl-group to the sn-1 position of sn-glycerol 3-phosphate to form 1-acyl-sn-glycerol 3-phosphate (lysophosphatidic acid or LPA). The next three steps are localized to the endoplasmic reticulum membrane. The enzyme 1-acyl-sn-glycerol-3-phosphate acyltransferase converts LPA into phosphatidic acid (1,2-diacyl-sn-glycerol 3-phosphate) by esterifying an acyl-group to the sn-2 position of the glycerol backbone. Next, magnesium-dependent phosphatidate phosphatase catalyzes the conversion of phosphatidic acid into diacylglycerol. Last, the enzyme diacylglycerol O-acyltransferase synthesizes triacylglycerol from diacylglycerol and a fatty acyl-CoA.

References
PMID 18238778, PMID 21873652, PMID 16214399, PMID 8944226, PMID 24549054, PMID 7772607, PMID 14702039, PMID 17974005

Pathway: De Novo Triacylglycerol Biosynthesis TG(18:0/20:1(11Z)/22:1(13Z)) (SMP0018495, PW019370)